Methanothermobacter_A_sp_ (MetabioinfomicsLab/Sanguineti_2025_code): map00561
Organism: an organism or community that the file does not name
4 reactions and 1 gene.

1. 2,5-dioxopentanoate:NADP+ 5-oxidoreductase, EC 1.2.1.26
   H2O + NADP + 2,5-Dioxopentanoate <=> 2 H+ + NADPH + 2-Oxoglutarate  (cytosol)
   Genes: mca_mca_bin_63425_contig_75396_1886_3250
   KEGG R00264; MetaNetX MNXR106443

2. 3-aminopropanal:NAD+ oxidoreductase, EC 1.2.1.19, 1.5.1.35
   2 H+ + NADH + beta-Alanine <=> H2O + NAD + 3-Aminopropanal  (cytosol)
   Genes: mca_mca_bin_63425_contig_75396_1886_3250
   KEGG R00904; MetaNetX MNXR95748

3. 4-aminobutanal:NAD+ 1-oxidoreductase, EC 1.2.1.19, 1.5.1.35
   H2O + NAD + 4-Aminobutanal => 2 H+ + NADH + GABA  (cytosol)
   Genes: mca_mca_bin_63425_contig_75396_1886_3250
   KEGG R02549; MetaNetX MNXR95191

4. 4-Trimethylammoniobutanal:NAD+ 1-oxidoreductase, EC 1.2.1.47
   H2O + NAD + 4-Trimethylammoniobutanal <=> 2 H+ + NADH + gamma-butyrobetaine  (cytosol)
   Genes: mca_mca_bin_63425_contig_75396_1886_3250
   KEGG R03283; MetaNetX MNXR108074